A KEGG organism pathway
Organism: Mannheimia varigena USDA-ARS-USMARC-1296 (Prokaryotes > Bacteria > other Gammaproteobacteria > Mannheimia)
Projected from a reference pathway through KEGG orthologs, so not all of it need apply to this organism.

## Reactions
- trans-3-Chloro-2-propene-1-ol => trans-3-Chloroallyl aldehyde. trans-3-Chloro-2-propene-1-ol + NAD+ <=> trans-3-Chloroallyl aldehyde + NADH + H+ (R05233, EC 1.1.1.1). Catalysed by S-(hydroxymethyl)glutathione dehydrogenase / alcohol dehydrogenase: X808_18620; acetaldehyde dehydrogenase / alcohol dehydrogenase: X808_15080.
- cis-3-Chloro-2-propene-1-ol => cis-3-Chloroallyl aldehyde. cis-3-Chloro-2-propene-1-ol + NAD+ <=> cis-3-Chloroallyl aldehyde + NADH + H+ (R05234, EC 1.1.1.1). Catalysed by S-(hydroxymethyl)glutathione dehydrogenase / alcohol dehydrogenase: X808_18620; acetaldehyde dehydrogenase / alcohol dehydrogenase: X808_15080.

Name of this pathway: Chloroalkane and chloroalkene degradation - Mannheimia varigena USDA-ARS-USMARC-1296
KEGG pathway mvi00625
Class: Metabolism > Xenobiotics biodegradation and metabolism
